Reactions with no subsystem in Staphylococcus aureus subsp. aureus JH9 (part 3 of 4)
Subsystem of Staphylococcus_aureus_subsp._aureus_JH9_SEED_model (yw595/SEED), a genome-scale metabolic model of Staphylococcus aureus subsp. aureus JH9. It holds 599 reactions and 239 genes.

280. Galactitol transport via PEP:Pyr PTS
   Phosphoenolpyruvate [cytosol] + Dulcose [extracellular] <-> Pyruvate [cytosol] + Galactitol 1-phosphate [cytosol]
   Genes: peg.1017 and peg.1019 and peg.1018

281. D-fructose transport via PEP:Pyr PTS
   Phosphoenolpyruvate [cytosol] + D-Fructose [extracellular] <-> Pyruvate [cytosol] + D-fructose-1-phosphate [cytosol]
   Genes: peg.2572

282. N-Acetyl-D-glucosamine transport via PEP:Pyr PTS
   Phosphoenolpyruvate [cytosol] + N-Acetyl-D-glucosamine [extracellular] <-> Pyruvate [cytosol] + N-Acetyl-D-glucosamine 6-phosphate [cytosol]
   Genes: (peg.1618) or (peg.1139)

283. trehalose transport via PEP:Pyr PTS, EC 2.7.1.69
   Phosphoenolpyruvate [cytosol] + TRHL [extracellular] <-> Pyruvate [cytosol] + Trehalose 6-phosphate [cytosol]
   Genes: peg.1419

284. D-mannose transport via PEP:Pyr PTS
   Phosphoenolpyruvate [cytosol] + D-Mannose [extracellular] <-> Pyruvate [cytosol] + D-mannose-6-phosphate [cytosol]
   Genes: peg.1897

285. sucrose transport via PEP:Pyr PTS
   Phosphoenolpyruvate [cytosol] + Sucrose [extracellular] <-> Pyruvate [cytosol] + 6-Phosphosucrose [cytosol]
   Genes: peg.1356

286. mannitol transport via PEP:Pyr PTS
   Phosphoenolpyruvate [cytosol] + D-Mannitol [extracellular] <-> Pyruvate [cytosol] + D-mannitol-1-phosphate [cytosol]
   Genes: peg.526 and peg.508

287. maltose transport via PEP:Pyr PTS
   Phosphoenolpyruvate [cytosol] + Maltose [extracellular] <-> Pyruvate [cytosol] + maltose-6-phosphate [cytosol]
   Genes: peg.1022

288. D-Fructose 1-phosphate D-glyceraldehyde-3-phosphate-lyase, EC 4.1.2.13
   D-fructose-1-phosphate <-> Glycerone-phosphate + D-Glyceraldehyde  (cytosol)
   Genes: peg.511

289. Glycerone phosphate phosphohydrolase (alkaline optimum), EC 3.1.3.1
   H2O + Glycerone-phosphate -> Phosphate + H+ + Glycerone  (cytosol)
   Genes: peg.1882

290. alpha-D-Glucose 6-phosphate ketol-isomerase, EC 5.1.3.15
   D-glucose-6-phosphate <-> beta-D-Glucose 6-phosphate  (cytosol)
   Genes: (peg.61) or (peg.2635)

291. Salicin 6-phosphate glucohydrolase, EC 3.2.1.86
   H2O + Salicin-6P <-> D-glucose-6-phosphate + Saligenin  (cytosol)
   Genes: peg.1161

292. Arbutin 6-phosphate glucohydrolase, EC 3.2.1.86
   H2O + Arbutin-6P <-> D-glucose-6-phosphate + Quinol  (cytosol)
   Genes: peg.1161

293. alpha-D-Glucose 1-phosphate 1,6-phosphomutase, EC 5.4.2.5
   Glucose-1-phosphate <-> D-glucose-6-phosphate  (cytosol)
   Genes: AUTOCOMPLETION

294. FACOAL170(ISO), EC 6.2.1.3
   ATP + CoA + H+ + fa11 -> PPi + AMP + fa11coa  (cytosol)
   Genes: (peg.2514) or (peg.1063)

295. L-Arabinose-ABC transport
   H2O [cytosol] + ATP [cytosol] + L-Arabinose [extracellular] -> ADP [cytosol] + Phosphate [cytosol] + H+ [cytosol] + L-Arabinose [cytosol]
   Genes: peg.1083

296. L-Arabitol:NADP+ 1-oxidoreductase, EC 1.1.1.21
   NADP + L-Lyxitol <-> NADPH + H+ + L-Arabinose  (cytosol)
   Genes: (peg.1741) or (peg.2570)

297. Dipeptide transport via ABC system (met-ala), EC 3.A.1.5.-
   H2O [cytosol] + ATP [cytosol] + met-L-ala-L [extracellular] -> ADP [cytosol] + Phosphate [cytosol] + H+ [cytosol] + met-L-ala-L [cytosol]
   Genes: peg.1089

298. L-Glutamine-ABC transport, EC 3.6.3.21, 7.4.2.1
   H2O [cytosol] + ATP [cytosol] + L-Glutamine [extracellular] -> ADP [cytosol] + Phosphate [cytosol] + L-Glutamine [cytosol] + H+ [cytosol]
   Genes: peg.745

299. Carbon-dioxide:L-glutamine amido-ligase (ADP-forming,, EC 6.3.5.5
   H2O + 2 ATP + L-Glutamine + H2CO3 -> 2 ADP + Phosphate + L-Glutamate + H+ + Carbamoylphosphate  (cytosol)
   Genes: peg.993 and peg.992

300. GLUt4i
   L-Glutamate [extracellular] + Na+_Na [extracellular] <-> L-Glutamate [cytosol] + Na+_Na [cytosol]
   Genes: peg.2212

301. glutathione hydralase (periplasmic), EC 2.3.2.2
   H2O + GSH <-> L-Glutamate + Cys-Gly  (cytosol)
   Genes: peg.1087

302. (5-Glutamyl)-peptide:amino-acid 5-glutamyltransferase, EC 2.3.2.2
   L-Glutamate + L-3-Cyanoalanine <-> H2O + gamma-Glutamyl-beta-cyanoalanine  (cytosol)
   Genes: peg.1087

303. GLUt2
   L-Glutamate [extracellular] + H+ [extracellular] <-> L-Glutamate [cytosol] + H+ [cytosol]
   Genes: peg.649

304. (5-Glutamyl)-peptide:amino-acid 5-glutamyltransferase, EC 2.3.2.2
   L-Glutamate + H+ + L-3-Cyanoalanine -> H2O + CO2 + gamma-Glutamyl-3-aminopropiononitrile  (cytosol)
   Genes: peg.1087

305. N-Succinyl-L-2,6-diaminoheptanedioate:2-ocoglytarate, EC 2.6.1.17
   2-Oxoglutarate + N-Succinyl-L-2,6-diaminopimelate <-> L-Glutamate + N-Succinyl-L-2-amino-6-oxopimelate  (cytosol)
   Genes: peg.1757

306. 4-Hydroxy-L-glutamate:2-oxoglutarate aminotransferase, EC 2.6.1.23
   2-Oxoglutarate + 4-Hydroxy-L-glutamate <-> L-Glutamate + 4-Hydroxy-2-oxoglutarate  (cytosol)
   Genes: peg.1589

307. 10-Formyltetrahydrofolate:L-glutamate ligase (ADP-forming), EC 6.3.2.12
   ATP + L-Glutamate + 10-Formyltetrahydrofolate -> ADP + Phosphate + H+ + 10-Formyl-THF-L-glutamate  (cytosol)
   Genes: peg.2039

308. Sodium-alaninie symporter
   L-Alanine [extracellular] + Na+_Na [extracellular] <-> L-Alanine [cytosol] + Na+_Na [cytosol]
   Genes: (peg.42) or (peg.419)

309. UDP-N-acetylmuramate:L-alanine ligase (ADP-forming), EC 6.3.2.8
   ATP + L-Alanine + UDP-MurNAc -> ADP + Phosphate + H+ + UDP-N-acetylmuramoyl-L-alanine  (cytosol)
   Genes: peg.1621

310. UDP-N-acetylmuramoyl-L-alanine:D-glutamate ligase(ADP-forming), EC 6.3.2.9
   ATP + D-Glutamate + UDP-N-acetylmuramoyl-L-alanine -> ADP + Phosphate + H+ + UDP-N-acetylmuramoyl-L-alanyl-D-glutamate  (cytosol)
   Genes: peg.2095

311. Carbamoyl-phosphate:L-aspartate carbamoyltransferase, EC 2.1.3.2
   L-Aspartate + Carbamoylphosphate -> Phosphate + 2 H+ + N-Carbamoyl-L-aspartate  (cytosol)
   Genes: peg.995

312. (S)-Dihydroorotate amidohydrolase, EC 3.5.2.3
   H2O + S-Dihydroorotate <-> H+ + N-Carbamoyl-L-aspartate  (cytosol)
   Genes: peg.994

313. Dipeptide transport via ABC system (ala-leu), EC 3.6.3.23, 3.A.1.5.-
   H2O [cytosol] + ATP [cytosol] + Ala-Leu [extracellular] -> ADP [cytosol] + Phosphate [cytosol] + H+ [cytosol] + Ala-Leu [cytosol]
   Genes: peg.1089

314. 6-Amino-2-oxohexanoate cyclation
   2-Oxo-6-aminocaproate -> H2O + H+ + delta1-Piperideine-2-carboxylate  (cytosol)
   Genes: UNIVERSAL

315. Deoxyribose transport via ABC system, EC 3.6.3.17
   H2O [cytosol] + ATP [cytosol] + Thyminose [extracellular] -> ADP [cytosol] + Phosphate [cytosol] + H+ [cytosol] + Thyminose [cytosol]
   Genes: peg.1011

316. magnesium transport in/out via permease (no H+), EC 1.A.35.-.-
   Mg_Mg [extracellular] -> Mg_Mg [cytosol]
   Genes: UNIVERSAL

317. 2,3-Dihydroxy-3-methylbutanoate:NADP+ oxidoreductase (isomerizing), EC 1.1.1.86
   NADPH + H+ + ALCTT <-> NADP + 2,3-Dihydroxy-isovalerate  (cytosol)
   Genes: peg.1229

318. GTP:cytidine 5'-phosphotransferase, EC 2.7.1.48
   GTP + Cytidine <-> GDP + CMP  (cytosol)
   Genes: peg.260

319. L-methionine R-oxide transport via ABC system
   H2O [cytosol] + ATP [cytosol] + L-methionine R-oxide [extracellular] -> ADP [cytosol] + Phosphate [cytosol] + H+ [cytosol] + L-methionine R-oxide [cytosol]
   Genes: (peg.1424 and peg.1422 and peg.2173) or (peg.2085 and peg.1422 and peg.2173) or (peg.1424 and peg.2144 and peg.2173) or (peg.2085 and peg.2144 and peg.2173) or (peg.1424 and peg.702 and peg.2173) or (peg.2085 and peg.702 and peg.2173) or (peg.1424 and peg.1422 and peg.1423) or (peg.2085 and peg.1422 and peg.1423) or (peg.1424 and peg.2144 and peg.1423) or (peg.2085 and peg.2144 and peg.1423) or (peg.1424 and peg.702 and peg.1423) or (peg.2085 and peg.702 and peg.1423)

320. isopentadecanoyl-lipoteichoic acid synthesis (n=24), linked, glucose substituted, EC 2.4.1.52
   24 UDP-glucose + Isopentadecanoyllipoteichoic acid (n=24), linked, unsubstituted <-> 24 UDP + Isopentadecanoyllipoteichoic acid (n=24), linked, glucose substituted  (cytosol)
   Genes: peg.2523

321. iron (III) dicitrate transport via ABC system
   H2O [cytosol] + ATP [cytosol] + 2 Citrate [extracellular] + fe3 [extracellular] -> ADP [cytosol] + Phosphate [cytosol] + H+ [cytosol] + 2 Citrate [cytosol] + fe3 [cytosol]
   Genes: peg.2451

322. Fe(II):oxygen oxidoreductase, EC 1.16.3.1
   O2 + 4 H+ + 4 Fe2+ <-> 2 H2O + 4 fe3  (cytosol)
   Genes: peg.510

323. isoheptadecanoyl-UDP-glucosyltransferase (monoglucosyl)
   UDP-glucose + 1,2-Diisoheptadecanoyl-sn-glycerol <-> UDP + Monoglucosyl-1,2 diisoheptadecanoylglycerol  (cytosol)
   Genes: peg.415

324. isoheptadecanoyl-UDP-glucosyltransferase (diglucosyl)
   UDP-glucose + Monoglucosyl-1,2 diisoheptadecanoylglycerol <-> UDP + Diglucosyl-1,2 diisoheptadecanoylglycerol  (cytosol)
   Genes: peg.415

325. isoheptadecanoyl-lipoteichoic acid synthesis (n=24), linked, unsubstituted, EC 2.7.8.12
   24 CDPglycerol + Diglucosyl-1,2 diisoheptadecanoylglycerol <-> 24 CMP + Isoheptadecanoyllipoteichoic acid (n=24), linked, unsubstituted  (cytosol)
   Genes: INITIALGAPFILLING

326. isoheptadecanoyl-lipoteichoic acid synthesis (n=24), linked, N-acetylglucosamine substituted, EC 2.7.8.-
   24 UDP-N-acetylglucosamine + Isoheptadecanoyllipoteichoic acid (n=24), linked, unsubstituted <-> 24 UDP + Isoheptadecanoyllipoteichoic acid (n=24), linked, N-acetyl-D-glucosamine  (cytosol)
   Genes: peg.1294

327. isoheptadecanoyl-lipoteichoic acid synthesis (n=24), unlinked, D-alanine substituted
   24 ATP + 24 D-Alanine + Isoheptadecanoyllipoteichoic acid (n=24), linked, unsubstituted -> 24 PPi + 24 AMP + Isoheptadecanoyllipoteichoic acid (n=24), linked, D-alanine substituted  (cytosol)
   Genes: peg.1349

328. isoheptadecanoyl-lipoteichoic acid synthesis (n=24), linked, glucose substituted, EC 2.4.1.52
   24 UDP-glucose + Isoheptadecanoyllipoteichoic acid (n=24), linked, unsubstituted <-> 24 UDP + Isoheptadecanoyllipoteichoic acid (n=24), linked, glucose substituted  (cytosol)
   Genes: peg.2523

329. ATP:lipoate adenylyltransferase, EC 2.7.7.63
   ATP + H+ + Lipoate <-> PPi + Lipoyl-AMP  (cytosol)
   Genes: (peg.797) or (peg.2455) or (peg.176)

330. rxn03906, EC 1.14.13.1
   NADH + O2 + 2 H+ + 1-Hydroxy-2-naphthoate -> H2O + NAD + CO2 + 1,2-Naphthalenediol  (cytosol)
   Genes: peg.2333

331. 2-(beta-D-Glucosyl)-sn-glycerol ABC transport
   H2O [cytosol] + ATP [cytosol] + 2-(beta-D-Glucosyl)-sn-glycerol [extracellular] -> ADP [cytosol] + Phosphate [cytosol] + H+ [cytosol] + 2-(beta-D-Glucosyl)-sn-glycerol [cytosol]
   Genes: peg.1083

332. 2',3'-Cyclic GMP 3'-nucleotidohydrolase, EC 3.1.4.16
   H2O + 2',3'-Cyclic GMP -> Gp  (cytosol)
   Genes: (peg.2054) or (peg.1190)

333. NCAIR synthetase and NCAIR mutase
   ATP + H2CO3 + AIR -> ADP + Phosphate + H+ + 5'-Phosphoribosyl-4-carboxy-5-aminoimidazole  (cytosol)
   Genes: peg.2366 and peg.2363

334. ATP synthase (four protons for one ATP), EC 3.6.3.14, 7.1.2.2
   ADP [cytosol] + Phosphate [cytosol] + 4 H+ [extracellular] <-> H2O [cytosol] + ATP [cytosol] + 3 H+ [cytosol]
   Genes: peg.517 and peg.608 and peg.581 and peg.608 and peg.516 and peg.609 and peg.515 and peg.580 and peg.610 and peg.513

335. ATP:Sedoheptulose 7-phosphate 1-phosphotransferase, EC 2.7.1.11
   ATP + Sedoheptulose7-phosphate <-> ADP + Sedoheptulose 1,7-bisphosphate  (cytosol)
   Genes: peg.1607

336. Ribonucleotide reductase: GTP, EC 1.17.4.2
   GTP + trdrd -> H2O + dGTP + trdox  (cytosol)
   Genes: peg.1872

337. isopentadecanoyl-UDP-glucosyltransferase (monoglucosyl)
   UDP-glucose + 1,2-Diisopentadecanoyl-sn-glycerol <-> UDP + Monoglucosyl-1,2 diisopentadecanoylglycerol  (cytosol)
   Genes: peg.415

338. isopentadecanoyl-UDP-glucosyltransferase (diglucosyl)
   UDP-glucose + Monoglucosyl-1,2 diisopentadecanoylglycerol <-> UDP + Diglucosyl-1,2 diisopentadecanoylglycerol  (cytosol)
   Genes: peg.415

339. Vitamin ABC transport
   H2O [cytosol] + ATP [cytosol] + Vitamin B12 [extracellular] -> ADP [cytosol] + Phosphate [cytosol] + H+ [cytosol] + Vitamin B12 [cytosol]
   Genes: peg.2490

340. salicylate,NADH:oxygen oxidoreductase, EC 1.14.13.1
   NADH + O2 + 2 H+ + 4-Hydroxymethylsalicylate -> H2O + NAD + CO2 + 4-Hydroxymethylcatechol  (cytosol)
   Genes: peg.2333

341. Imidazole acetaldehyde:NAD+ oxidoreductase, EC 1.2.1.3
   H2O + NAD + Imidazole acetaldehyde <-> NADH + 2 H+ + 4-Imidazoleacetate  (cytosol)
   Genes: (peg.555) or (peg.1592)

342. SERt2, EC 2.A.42.-.-
   L-Serine [extracellular] + H+ [extracellular] <-> L-Serine [cytosol] + H+ [cytosol]
   Genes: (peg.1486) or (peg.1487) or (peg.1605)

343. isohexadecanoyl-UDP-glucosyltransferase (monoglucosyl)
   UDP-glucose + 1,2-Diisohexadecanoyl-sn-glycerol <-> UDP + Monoglucosyl-1,2 diisohexadecanoylglycerol  (cytosol)
   Genes: peg.415

344. isohexadecanoyl-UDP-glucosyltransferase (diglucosyl)
   UDP-glucose + Monoglucosyl-1,2 diisohexadecanoylglycerol <-> UDP + Diglucosyl-1,2 diisohexadecanoylglycerol  (cytosol)
   Genes: peg.415

345. FMNH2:NADP+ oxidoreductase, EC 1.5.1.29
   NADP + FMNH2 <-> NADPH + FMN + H+  (cytosol)
   Genes: peg.2208

346. FMNH2:NAD+ oxidoreductase, EC 1.5.1.29
   NAD + FMNH2 <-> NADH + FMN + H+  (cytosol)
   Genes: peg.2208

347. Fe(III)dicitrate-ABC transport, EC 3.6.3.34, 7.2.2.r
   H2O [cytosol] + ATP [cytosol] + Fe(III)dicitrate [extracellular] -> ADP [cytosol] + Phosphate [cytosol] + H+ [cytosol] + Fe(III)dicitrate [cytosol]
   Genes: peg.2451

348. Orthophosphate-ABC transport, EC 3.6.3.27, 3.A.1.7.-, 7.3.2.1
   H2O [cytosol] + ATP [cytosol] + Phosphate [extracellular] <-> ADP [cytosol] + 2 Phosphate [cytosol] + H+ [cytosol]
   Genes: peg.460 and peg.466 and peg.467

349. 3-Oxooctodecanoyl-ACP:malonyl-[acyl-carrier-protein] C-acyltransferase (decarboxylating), EC 2.3.1.0
   H+ + hexadecanoyl-acp + Malonyl-acyl-carrierprotein- -> CO2 + ACP + 3-Oxooctodecanoyl-ACP  (cytosol)
   Genes: peg.85 and peg.81

350. 3-Hydroxyoctodecanoyl-ACP:NADP+ oxidoreductase, EC 1.1.1.0
   NADPH + H+ + 3-Oxooctodecanoyl-ACP <-> NADP + 3-Hydroxyoctodecanoyl-ACP  (cytosol)
   Genes: peg.964

351. trans-Octodec-2-enoyl-ACP hydro-lyase, EC 4.2.1.0
   3-Hydroxyoctodecanoyl-ACP <-> H2O + trans-Octodec-2-enoyl-ACP  (cytosol)
   Genes: peg.612

352. trans-Octodec-2-enoyl-ACP:NAD+ oxidoreductase (A-specific), EC 1.3.1.0
   NADH + H+ + trans-Octodec-2-enoyl-ACP -> NAD + Octodecanoyl-ACP  (cytosol)
   Genes: peg.40

353. myristoyl-UDP-glucosyltransferase (monoglucosyl)
   UDP-glucose + 1,2-Diacyl-sn-glycerol ditetradecanoyl <-> UDP + Monoglucosyl-1,2 dimyristoylglycerol  (cytosol)
   Genes: peg.415

354. myristoyl-UDP-glucosyltransferase (diglucosyl)
   UDP-glucose + Monoglucosyl-1,2 dimyristoylglycerol <-> UDP + Diglucosyl-1,2 dimyristoylglycerol  (cytosol)
   Genes: peg.415

355. iron (II) transport via ABC system
   H2O [cytosol] + ATP [cytosol] + Fe2+ [extracellular] -> ADP [cytosol] + Phosphate [cytosol] + H+ [cytosol] + Fe2+ [cytosol]
   Genes: UNIVERSAL

356. (S)-3-Hydroxytetradecanoyl-CoA hydro-lyase, EC 4.2.1.17
   (S)-3-Hydroxytetradecanoyl-CoA <-> H2O + (2E)-Tetradecenoyl-CoA  (cytosol)
   Genes: peg.1065

357. acyl-CoA dehydrogenase (tetradecanoyl-CoA), EC 1.3.99.3
   NADH + H+ + (2E)-Tetradecenoyl-CoA -> NAD + Myristoyl-CoA  (cytosol)
   Genes: (peg.1119) or (peg.2299)

358. arsenite transporter via uniport
   Arsenite [cytosol] <-> Arsenite [extracellular]
   Genes: peg.1691

359. UDPglucose pyrophosphohydrolase, EC 3.6.1.8
   H2O + UDP-glucose -> Glucose-1-phosphate + UMP  (cytosol)
   Genes: peg.2058

360. 2'-Deoxycytidine diphosphate:oxidized-thioredoxin 2'-oxidoreductase, EC 1.17.4.1
   CDP + trdrd -> H2O + dCDP + trdox  (cytosol)
   Genes: peg.2548 and peg.2549 and peg.2547

361. betaine (glycine betaine) transport in/out via proton symport, EC 2.A.1.6.-
   H+ [extracellular] + BET [extracellular] <-> H+ [cytosol] + BET [cytosol]
   Genes: peg.1455

362. myristoyl-lipoteichoic acid synthesis (n=24), linked, glucose substituted, EC 2.4.1.52
   24 UDP-glucose + Myristoyllipoteichoic acid (n=24), linked, unsubstituted <-> 24 UDP + Myristoyllipoteichoic acid (n=24), linked, glucose substituted  (cytosol)
   Genes: peg.2523

363. rxn05023, EC 3.1.2.-
   H2O + 1,4-Dihydroxy-2-naphthoyl-CoA -> CoA + H+ + 1-4-Dihydroxy-2-naphthoate  (cytosol)
   Genes: UNIVERSAL

364. 1,4-dihydroxy-2-naphthoate octaprenyltransferase, EC 2.5.1.74
   H+ + 1-4-Dihydroxy-2-naphthoate + Farnesylfarnesylgeraniol -> CO2 + PPi + 2-Demethylmenaquinol 8  (cytosol)
   Genes: peg.2341

365. fumarate reductase, EC 1.3.99.1
   Fumarate + 2-Demethylmenaquinol 8 <-> Succinate + 2-Demethylmenaquinone 8  (cytosol)
   Genes: peg.337

366. fumarate reductase, EC 1.3.99.1
   Fumarate + Menaquinol 8 <-> Succinate + Menaquinone 8  (cytosol)
   Genes: peg.337

367. succinate dehydrogenase (irreversible), EC 1.3.99.1
   Succinate + Ubiquinone-8 <-> Fumarate + Ubiquinol-8  (cytosol)
   Genes: peg.337

368. Isocitrate glyoxylate-lyase, EC 4.1.3.1
   Isocitrate <-> Succinate + Glyoxalate  (cytosol)
   Genes: AUTOCOMPLETION

369. aldehyde dehydrogenase (glyoxylate, NAD)
   H2O + NAD + Glyoxalate <-> NADH + 2 H+ + Oxalate  (cytosol)
   Genes: (peg.555) or (peg.1592)

370. NADH dehydrogenase (menaquinone-8 & 0 protons), EC 1.6.5.3
   NADH + H+ + Menaquinone 8 -> NAD + Menaquinol 8  (cytosol)
   Genes: peg.1355

371. NADH dehydrogenase (demethylmenaquinone-8 & 0 protons), EC 1.6.5.2, 1.6.5.3
   NADH + H+ + 2-Demethylmenaquinone 8 -> NAD + 2-Demethylmenaquinol 8  (cytosol)
   Genes: peg.1355

372. S-adenosylmethione:2-demethylmenaquinone methyltransferase
   S-Adenosyl-L-methionine + 2-Demethylmenaquinone 8 -> S-Adenosyl-homocysteine + H+ + Menaquinone 8  (cytosol)
   Genes: (peg.1160) or (peg.213)

373. Methyltransferase, EC 2.1.1.-
   S-Adenosyl-homocysteine + H+ + 5-Methyltetrahydropteroyltri-L-glutamate <-> S-Adenosyl-L-methionine + Tetrahydropteroyltri-L-glutamate  (cytosol)
   Genes: peg.2193

374. 2-octaprenyl-6-hydroxyphenol methylase, EC 2.1.1.64
   S-Adenosyl-L-methionine + 2-Octaprenyl-6-hydroxyphenol <-> S-Adenosyl-homocysteine + H+ + 2-Octaprenyl-6-methoxyphenol  (cytosol)
   Genes: AUTOCOMPLETION

375. 3-demethylubiquinone-9 3-o-methyltransferase, EC 2.1.1.64
   S-Adenosyl-L-methionine + 2-Octaprenyl-3-methyl-5-hydroxy-6-methoxy-1,4-benzoquinone <-> S-Adenosyl-homocysteine + Ubiquinone-8  (cytosol)
   Genes: AUTOCOMPLETION

376. 2-octaprenyl-6-methoxyphenol hydroxylase
   O2 + 2-Octaprenyl-6-methoxyphenol -> H2O + 2-Octaprenyl-6-methoxy-1,4-benzoquinone  (cytosol)
   Genes: AUTOCOMPLETION

377. rxn04133
   H2O + 5-Hydroxyisourate -> CO2 + Allantoin  (cytosol)
   Genes: none (spontaneous)

378. FACOAL140(ISO), EC 6.2.1.3
   ATP + CoA + H+ + fa1 -> PPi + AMP + fa1coa  (cytosol)
   Genes: (peg.2514) or (peg.1063)

379. Ribonucleotide reductase: ATP, EC 1.17.4.2
   ATP + trdrd -> H2O + dATP + trdox  (cytosol)
   Genes: peg.1872

380. Cobalt-ABC transport
   H2O [cytosol] + ATP [cytosol] + Co2+ [extracellular] -> ADP [cytosol] + Phosphate [cytosol] + H+ [cytosol] + Co2+ [cytosol]
   Genes: peg.310

381. chlorideion transport out via diffusion
   Cl- [extracellular] <-> Cl- [cytosol]
   Genes: UNIVERSAL

382. 3-Phospho-D-glyceroyl phosphate phosphohydrolase, EC 3.6.1.7
   H2O + 1,3-Bisphospho-D-glycerate -> Phosphate + 2 H+ + 3-Phosphoglycerate  (cytosol)
   Genes: peg.424

383. Biotin ABC transporter
   H2O [cytosol] + ATP [cytosol] + BIOT [extracellular] -> ADP [cytosol] + Phosphate [cytosol] + H+ [cytosol] + BIOT [cytosol]
   Genes: peg.2296

384. NADH dehydrogenase (ubiquinone-8 ), EC 1.6.5.2, 1.6.5.3, 1.6.5.9
   NADH + H+ + Ubiquinone-8 -> NAD + Ubiquinol-8  (cytosol)
   Genes: peg.1355

385. Dipeptide transport via ABC system (gly-glu)
   H2O [cytosol] + ATP [cytosol] + gly-glu-L [extracellular] -> ADP [cytosol] + Phosphate [cytosol] + H+ [cytosol] + gly-glu-L [cytosol]
   Genes: peg.1089

386. manganese transport in via proton symport, EC 2.A.55.-.-
   Mn2+ [extracellular] + H+ [extracellular] -> Mn2+ [cytosol] + H+ [cytosol]
   Genes: peg.2607

387. rxn07468, EC 1.14.99.-
   Dehydrosqualene -> 6 H+ + 4,4'-Diaponeurosporene  (cytosol)
   Genes: peg.1948

388. Urea-1-carboxylate amidohydrolase, EC 3.5.1.54
   H2O + 3 H+ + Allophanate -> 2 CO2 + 2 NH3  (cytosol)
   Genes: peg.258 and peg.257

389. Manganese-ABC transport, EC 3.6.3.35, 3.A.1.15.-, 7.2.2.c
   H2O [cytosol] + ATP [cytosol] + Mn2+ [extracellular] -> ADP [cytosol] + Phosphate [cytosol] + Mn2+ [cytosol] + H+ [cytosol]
   Genes: peg.2468 and peg.2470 and peg.2469

390. molybdate transport via ABC system, EC 3.6.3.29, 3.A.1.8.-
   H2O [cytosol] + ATP [cytosol] + Molybdate [extracellular] -> ADP [cytosol] + Phosphate [cytosol] + H+ [cytosol] + Molybdate [cytosol]
   Genes: peg.2293 and peg.2292

391. (S)-3-Hydroxyhexadecanoyl-CoA:NAD+ oxidoreductase, EC 1.1.1.35
   NAD + (S)-3-Hydroxyhexadecanoyl-CoA <-> NADH + H+ + 3-Oxopalmitoyl-CoA  (cytosol)
   Genes: (peg.1065) or (peg.1385)

392. EX_pro_L_e
   L-Proline [extracellular] <-> L-Proline [cytosol]
   Genes: peg.2515

393. D-serine transport in/out via proton symport, EC 2.A.3.1.-
   H+ [extracellular] + D-Serine [extracellular] <-> H+ [cytosol] + D-Serine [cytosol]
   Genes: (peg.1486) or (peg.1487) or (peg.1605)

394. copper transport out via proton antiport
   Cu2+ [cytosol] + H+ [extracellular] <-> Cu2+ [extracellular] + H+ [cytosol]
   Genes: UNIVERSAL

395. Zinc-ABC transport, EC 3.A.1.15.-, 7.2.2.s
   H2O [cytosol] + ATP [cytosol] + Zn2+ [extracellular] -> ADP [cytosol] + Phosphate [cytosol] + Zn2+ [cytosol] + H+ [cytosol]
   Genes: peg.280 and peg.279

396. rxn04132
   H2O + 5-Hydroxyisourate -> CO2 + (R)-Allantoin  (cytosol)
   Genes: none (spontaneous)

397. (S)-Hydroxyoctanoyl-CoA:NAD+ oxidoreductase, EC 1.1.1.35
   NAD + (S)-Hydroxyoctanoyl-CoA <-> NADH + H+ + 3-Oxooctanoyl-CoA  (cytosol)
   Genes: (peg.1065) or (peg.1385)

398. 4-Nitrophenyl phosphate phosphohydrolase, EC 3.1.3.1
   H2O + 4-Nitrophenyl phosphate -> Phosphate + H+ + PNP  (cytosol)
   Genes: peg.1882

399. FACOAL150(anteiso), EC 6.2.1.3
   ATP + CoA + H+ + fa4 -> PPi + AMP + fa4coa  (cytosol)
   Genes: (peg.2514) or (peg.1063)

400. (S)-3-hydroxyacyl-CoA:NAD+ oxidoreductase, EC 1.1.1.35
   NAD + (3S)-3-Hydroxyadipyl-CoA <-> NADH + H+ + 3-Oxoadipyl-CoA  (cytosol)
   Genes: (peg.1065) or (peg.1385)

401. 4-Aminobutyraldehyde:NAD+ oxidoreductase, EC 1.2.1.3
   H2O + NADP + 4-Aminobutanal <-> NADPH + 2 H+ + GABA  (cytosol)
   Genes: (peg.555) or (peg.1592)

402. 4-aminobutanal:NAD+ 1-oxidoreductase, EC 1.2.1.3
   H2O + NAD + 4-Aminobutanal <-> NADH + 2 H+ + GABA  (cytosol)
   Genes: (peg.555) or (peg.1592)

403. (S)-3-Hydroxydodecanoyl-CoA:NAD+ oxidoreductase, EC 1.1.1.35
   NAD + (S)-3-Hydroxydodecanoyl-CoA <-> NADH + H+ + 3-Oxododecanoyl-CoA  (cytosol)
   Genes: (peg.1065) or (peg.1385)

404. Dipeptide transport via ABC system (cgly), EC 3.6.3.23, 3.A.1.5.-
   H2O [cytosol] + ATP [cytosol] + Cys-Gly [extracellular] -> ADP [cytosol] + Phosphate [cytosol] + H+ [cytosol] + Cys-Gly [cytosol]
   Genes: peg.1089

405. carbamate hydro-lyase, EC 4.2.1.104
   2 H+ + Carbamate <-> CO2 + NH3  (cytosol)
   Genes: none (spontaneous)

406. palmitoyl-UDP-glucosyltransferase (monoglucosyl)
   UDP-glucose + 1,2-Diacyl-sn-glycerol dihexadecanoyl <-> UDP + Monoglucosyl-1,2 dipalmitoylglycerol  (cytosol)
   Genes: peg.415

407. palmitoyl-UDP-glucosyltransferase (diglucosyl)
   UDP-glucose + Monoglucosyl-1,2 dipalmitoylglycerol <-> UDP + Diglucosyl-1,2 dipalmitoylglycerol  (cytosol)
   Genes: peg.415

408. Arsenate transporter
   Arsenate [cytosol] -> Arsenate [extracellular]
   Genes: peg.1691

409. palmitoyl-lipoteichoic acid synthesis (n=24), linked, N-acetylglucosamine substituted, EC 2.7.8.-
   24 UDP-N-acetylglucosamine + Palmitoyllipoteichoic acid (n=24), linked, unsubstituted <-> 24 UDP + Palmitoyllipoteichoic acid (n=24), linked, N-acetyl-D-glucosamine  (cytosol)
   Genes: peg.1294

410. myristoyl-lipoteichoic acid synthesis (n=24), linked, N-acetylglucosamine substituted, EC 2.7.8.-
   24 UDP-N-acetylglucosamine + Myristoyllipoteichoic acid (n=24), linked, unsubstituted <-> 24 UDP + Myristoyllipoteichoic acid (n=24), linked, N-acetyl-D-glucosamine  (cytosol)
   Genes: peg.1294

411. FACOAL150(ISO), EC 6.2.1.3
   ATP + CoA + H+ + fa3 -> PPi + AMP + fa3coa  (cytosol)
   Genes: (peg.2514) or (peg.1063)

412. Choline ABC transport
   H2O [cytosol] + ATP [cytosol] + Choline sulfate [extracellular] -> ADP [cytosol] + Phosphate [cytosol] + H+ [cytosol] + Choline sulfate [cytosol]
   Genes: peg.1524 and peg.1523 and peg.1479 and peg.1478

413. 4-oxalocrotonate tautomerase, EC 5.3.2.-
   2-Hydroxymuconate <-> 4-Oxalocrotonate  (cytosol)
   Genes: peg.439

414. ATP phosphohydrolase (protein-secreting), EC 3.6.1.3
   H2O + ATP -> ADP + Phosphate + H+  (cytosol)
   Genes: none (spontaneous)

415. L-glutamate 5-semialdehyde dehydratase (spontaneous)
   L-Glutamate5-semialdehyde -> H2O + H+ + 1-Pyrroline-5-carboxylate  (cytosol)
   Genes: none (spontaneous)

416. Potassium uptake, EC 1.A.1.-.-
   K+ [extracellular] <-> K+ [cytosol]
   Genes: peg.2187

417. Ribonucleotide reductase: CTP, EC 1.17.4.2
   CTP + trdrd -> H2O + dCTP + trdox  (cytosol)
   Genes: peg.1872

418. 2-Aminoadipate 6-semialdehyde, EC 1.4.1.18
   2-Aminoadipate 6-semialdehyde -> H2O + H+ + delta1-Piperideine-6-L-carboxylate  (cytosol)
   Genes: UNIVERSAL

419. Dipeptide transport via ABC system (ala-glu), EC 3.A.1.5.-
   H2O [cytosol] + ATP [cytosol] + ala-L-glu-L [extracellular] -> ADP [cytosol] + Phosphate [cytosol] + H+ [cytosol] + ala-L-glu-L [cytosol]
   Genes: peg.1089

420. Dipeptide transport via ABC system (gly-gln), EC 3.6.3.23, 3.A.1.5.-
   H2O [cytosol] + ATP [cytosol] + Gly-Gln [extracellular] -> ADP [cytosol] + Phosphate [cytosol] + H+ [cytosol] + Gly-Gln [cytosol]
   Genes: peg.1089

421. rxn03012, EC 3.5.99.-
   L-2-Amino-6-oxopimelate -> H2O + H+ + tetrahydrodipicolinate  (cytosol)
   Genes: none (spontaneous)

422. L-Methionine ABC transport, EC 3.6.3.22
   H2O [cytosol] + ATP [cytosol] + L-Methionine [extracellular] -> ADP [cytosol] + Phosphate [cytosol] + L-Methionine [cytosol] + H+ [cytosol]
   Genes: (peg.1424 and peg.1422 and peg.2173) or (peg.2085 and peg.1422 and peg.2173) or (peg.1424 and peg.2144 and peg.2173) or (peg.2085 and peg.2144 and peg.2173) or (peg.1424 and peg.702 and peg.2173) or (peg.2085 and peg.702 and peg.2173) or (peg.1424 and peg.1422 and peg.1423) or (peg.2085 and peg.1422 and peg.1423) or (peg.1424 and peg.2144 and peg.1423) or (peg.2085 and peg.2144 and peg.1423) or (peg.1424 and peg.702 and peg.1423) or (peg.2085 and peg.702 and peg.1423)

423. 5-Methyltetrahydrofolate:L-homocysteine S-methyltransferase, EC 2.1.1.14
   Homocysteine + 5-Methyltetrahydrofolate <-> L-Methionine + Tetrahydrofolate  (cytosol)
   Genes: AUTOCOMPLETION

424. H2Ot5
   H2O [cytosol] -> H2O [extracellular]
   Genes: none (spontaneous)

425. Branched chain amino acid:H+ symporter (Isoleucine)
   H+ [extracellular] + L-Isoleucine [extracellular] <-> H+ [cytosol] + L-Isoleucine [cytosol]
   Genes: (peg.1108) or (peg.427) or (peg.1044)

426. isotetradecanoyl-UDP-glucosyltransferase (monoglucosyl)
   UDP-glucose + 1,2-Diisotetradecanoyl-sn-glycerol <-> UDP + Monoglucosyl-1,2 diisotetradecanoylglycerol  (cytosol)
   Genes: peg.415

427. isotetradecanoyl-UDP-glucosyltransferase (diglucosyl)
   UDP-glucose + Monoglucosyl-1,2 diisotetradecanoylglycerol <-> UDP + Diglucosyl-1,2 diisotetradecanoylglycerol  (cytosol)
   Genes: peg.415

428. isotetradecanoyl-lipoteichoic acid synthesis (n=24), linked, N-acetylglucosamine substituted, EC 2.7.8.-
   24 UDP-N-acetylglucosamine + Isotetradecanoyllipoteichoic acid (n=24), linked, unsubstituted <-> 24 UDP + Isotetradecanoyllipoteichoic acid (n=24), linked, N-acetyl-D-glucosamine  (cytosol)
   Genes: peg.1294

429. Dipeptide transport via ABC system (gly-asn), EC 3.A.1.5.-
   H2O [cytosol] + ATP [cytosol] + gly-asn-L [extracellular] -> ADP [cytosol] + Phosphate [cytosol] + H+ [cytosol] + gly-asn-L [cytosol]
   Genes: peg.1089

430. rxn00734
   0.5 O2 + Phosphate + 2 H+ + 2-Oxobutyrate -> H2O + CO2 + Propionyl phosphate  (cytosol)
   Genes: UNIVERSAL

431. (S)-Hydroxydecanoyl-CoA:NAD+ oxidoreductase, EC 1.1.1.35
   NAD + (S)-Hydroxydecanoyl-CoA <-> NADH + H+ + 3-Oxodecanoyl-CoA  (cytosol)
   Genes: (peg.1065) or (peg.1385)

432. FACOAL170(anteiso), EC 6.2.1.3
   ATP + CoA + H+ + fa12 -> PPi + AMP + fa12coa  (cytosol)
   Genes: (peg.2514) or (peg.1063)

433. Maltotriose transport via ABC system, EC 3.6.3.18
   H2O [cytosol] + ATP [cytosol] + Amylotriose [extracellular] -> ADP [cytosol] + Phosphate [cytosol] + H+ [cytosol] + Amylotriose [cytosol]
   Genes: peg.1081 and peg.1082 and peg.1083 and peg.1080

434. GTP 7,8-8,9-dihydrolase, EC 3.5.4.16
   H2O + GTP -> Formate + H+ + 7,8-Dihydroneopterin 3'-triphosphate  (cytosol)
   Genes: peg.2522

435. Formate:NAD+ oxidoreductase, EC 1.2.1.2
   NAD + Formate -> NADH + CO2  (cytosol)
   Genes: peg.2294

436. 2-Amino-4-hydroxy-6-(erythro-1,2,3-trihydroxypropyl), EC 3.1.3.1
   3 H2O + 7,8-Dihydroneopterin 3'-triphosphate -> 3 Phosphate + 3 H+ + Dihydroneopterin  (cytosol)
   Genes: peg.1882

437. Phosphoenolpyruvate:UDP-N-acetyl-D-glucosamine, EC 2.5.1.7
   UDP-N-acetylglucosamine + Phosphoenolpyruvate <-> Phosphate + H+ + UDP-N-acetylglucosamine enolpyruvate  (cytosol)
   Genes: (peg.611) or (peg.554)

438. UDP-N-acetylmuramate:NADP+ oxidoreductase, EC 1.1.1.158, 1.3.1.98
   NADPH + H+ + UDP-N-acetylglucosamine enolpyruvate -> NADP + UDP-MurNAc  (cytosol)
   Genes: peg.2401

439. D-arabino-3-Hexulose 6-phosphate formaldehyde-lyase, EC 4.1.2.-
   Formaldehyde + D-Ribulose5-phosphate <-> D-arabino-6-Phospho-hex-3-ulose  (cytosol)
   Genes: (peg.2631) or (peg.2518)

440. rxn03644, EC 5.-.-.-
   D-arabino-6-Phospho-hex-3-ulose <-> D-fructose-6-phosphate  (cytosol)
   Genes: (peg.2630) or (peg.2517) or (peg.2613)

441. anteisopentadecanoyl-lipoteichoic acid synthesis (n=24), linked, glucose substituted, EC 2.4.1.52
   24 UDP-glucose + Anteisopentadecanoyllipoteichoic acid (n=24), linked, unsubstituted <-> 24 UDP + Anteisopentadecanoyllipoteichoic acid (n=24), linked, glucose substituted  (cytosol)
   Genes: peg.2523

442. L-methionine S-oxide transport via ABC system
   H2O [cytosol] + ATP [cytosol] + L-Methionine S-oxide [extracellular] -> ADP [cytosol] + Phosphate [cytosol] + H+ [cytosol] + L-Methionine S-oxide [cytosol]
   Genes: (peg.1424 and peg.1422 and peg.2173) or (peg.2085 and peg.1422 and peg.2173) or (peg.1424 and peg.2144 and peg.2173) or (peg.2085 and peg.2144 and peg.2173) or (peg.1424 and peg.702 and peg.2173) or (peg.2085 and peg.702 and peg.2173) or (peg.1424 and peg.1422 and peg.1423) or (peg.2085 and peg.1422 and peg.1423) or (peg.1424 and peg.2144 and peg.1423) or (peg.2085 and peg.2144 and peg.1423) or (peg.1424 and peg.702 and peg.1423) or (peg.2085 and peg.702 and peg.1423)